SR (SysBioChalmers/EnzymeConstrained_humanModels): Blood group biosynthesis
Organism: Homo sapiens
8 reactions and 7 genes.

- LacCer pool + UDP-N-acetylglucosamine → H+ + lc3Cer + UDP in the Golgi apparatus. HMR_8275 (EC 2.4.1.206), encoded by B3GNT5.
- lc3Cer + UDP-galactose → H+ + lc4Cer + UDP in the Golgi apparatus. HMR_8276 (EC 2.4.1.-), encoded by B3GALT5.
- CMP-N-acetylneuraminate + lc4Cer → acngalacglcgalgluside heparan sulfate + CMP + H+ in the Golgi apparatus. HMR_8318 (EC 2.4.99.6), encoded by ST3GAL4 or ST3GAL3.
- lc3Cer + UDP-galactose → H+ + lactoneotetraosylceramide + UDP in the Golgi apparatus. HMR_8277 (EC 2.4.1.-), encoded by B3GNT3.
- lactoneotetraosylceramide + UDP-N-acetylglucosamine → H+ + nLc5Cer + UDP in the Golgi apparatus. HMR_8278 (EC 2.4.1.-), encoded by B3GNT2.
- nLc5Cer + UDP-galactose → H+ + nLc6Cer + UDP in the Golgi apparatus. UDP-GlcNac:Betagal Beta-1, 3-N-Acetylglucosaminyltransferase 3, Golgi Apparatus, encoded by B3GNT3. PMID 10072769.
- nLc6Cer + UDP-N-acetylglucosamine → H+ + nLc7Cer + UDP in the Golgi apparatus. HMR_8305, encoded by B3GNT2.
- nLc6Cer + UDP-N-acetylglucosamine → G00077 + H+ + UDP in the Golgi apparatus. HMR_8316 (EC 2.4.1.150), encoded by GCNT2.

Genes: B3GNT5, B3GALT5, B3GNT3, B3GNT2, GCNT2, ST3GAL4, ST3GAL3